One subsystem of AGORA2 Salmonella enterica subsp enterica serovar Agona str 52 F 08, a genome-scale metabolic model of Salmonella enterica subsp enterica serovar Agona str 52 F 08, version 2.01: 8 reactions and 20 genes.

1. N-acetylglutamate synthase, EC 2.3.1.1
   Acetyl-CoA + L-glutamate → N-acetyl-L-glutamate(2-) + CoA + H+  (cytosol)
   Genes: 1265655.3.840_1.peg

2. Acetylornithine deacetylase, reversible, EC 3.5.1.14, 3.5.1.16
   N(2)-acetyl-L-ornithine + H2O ⇌ Acetate + Ornithine  (cytosol)
   Genes: 1265655.3.3024_10.peg or 1265655.3.3247.peg or 1265655.3.33.peg

3. Glycine Amidinotransferase, Cytosolic, EC 2.1.4.1
   L-arginine + Glycine ⇌ guanidinoacetic acid + Ornithine  (cytosol)
   Genes: SA52_RS25660 or SA52_RS12015 or WP_000130175.1 or SA52_RS23545

4. ornithine carbamoyltransferase, EC 2.1.3.3
   Carbamoyl phosphate + Ornithine ⇌ L-citrulline + H+ + phosphate  (cytosol)
   Genes: 1265655.3.4394_21.peg or 1265655.3.4400_21.peg

5. Ornithine Decarboxylase, EC 4.1.1.17
   H+ + Ornithine → CO2 + Putrescine  (cytosol)
   Genes: (SA52_RS11145 or WP_000839737.1 or SA52_RS07845 or WP_001292402.1) or (WP_000132306.1 or WP_000056587.1 or SA52_RS07365 or SA52_RS10660)

6. Spermidine Synthase, EC 2.5.1.16
   S-Adenosylmethioninamine + Putrescine → 5-Methylthioadenosine + H+ + Spermidine  (cytosol)
   Genes: SA52_RS24930

7. N-acetyl-g-glutamyl-phosphate reductase, EC 1.2.1.38
   2-acetamido-5-oxopentanoate + NADP+ + phosphate ⇌ N-acetyl-L-gamma-glutamyl phosphate(3-) + H+ + NADPH  (cytosol)
   Genes: 1265655.3.3740.peg

8. L-Glutamate 5-Semialdehyde Dehydratase (Spontaneous)
   L-Glutamate 5-semialdehyde → 1-Pyrroline-5-carboxylate + H2O + H+  (cytosol)

Genes: 1265655.3.840_1.peg, 1265655.3.3024_10.peg, 1265655.3.3247.peg, 1265655.3.33.peg, 1265655.3.3740.peg, SA52_RS25660, SA52_RS12015, WP_000130175.1, SA52_RS23545, 1265655.3.4394_21.peg, 1265655.3.4400_21.peg, SA52_RS11145, WP_000839737.1, SA52_RS07845, WP_001292402.1, WP_000132306.1, WP_000056587.1, SA52_RS07365, SA52_RS10660, SA52_RS24930

Subsystem: Urea cycle